One subsystem of Mada106 (Talon-Jost/SynCom), a genome-scale metabolic model of an organism or community that the file does not name: 6 reactions and 2 genes.

1. L-Glutamate 5-semialdehyde:NAD+ oxidoreductase, EC 1.2.1.88, 1.5.1.12
   H2O + NAD + L-Glutamate5-semialdehyde => 2 H+ + NADH + L-Glutamate  (cytosol)
   Genes: gnl_DSMZ_unitig_0_quiver_consensus_1032989_1034404 or gnl_DSMZ_unitig_0_quiver_consensus_942368_941142

2. (S)-1-pyrroline-5-carboxylate:NAD+ oxidoreductase, EC 1.2.1.88, 1.5.1.12
   2 H2O + NAD + 1-Pyrroline-5-carboxylate => H+ + NADH + L-Glutamate  (cytosol)
   Genes: gnl_DSMZ_unitig_0_quiver_consensus_1032989_1034404 or gnl_DSMZ_unitig_0_quiver_consensus_942368_941142

3. (S)-1-pyrroline-5-carboxylate:NADP+ oxidoreductase, EC 1.2.1.88, 1.5.1.12
   2 H2O + NADP + 1-Pyrroline-5-carboxylate => H+ + L-Glutamate + NADPH  (cytosol)
   Genes: gnl_DSMZ_unitig_0_quiver_consensus_1032989_1034404 or gnl_DSMZ_unitig_0_quiver_consensus_942368_941142

4. L-1-Pyrroline-3-hydroxy-5-carboxylate:NAD+ oxidoreductase, EC 1.2.1.88, 1.5.1.12
   2 H2O + NAD + 3-Hydroxy-L-1-pyrroline-5-carboxylate <=> H+ + NADH + 4-Hydroxy-L-glutamate  (cytosol)
   Genes: gnl_DSMZ_unitig_0_quiver_consensus_1032989_1034404 or gnl_DSMZ_unitig_0_quiver_consensus_942368_941142

5. L-1-Pyrroline-3-hydroxy-5-carboxylate:NADP+ oxidoreductase, EC 1.2.1.88, 1.5.1.12
   2 H2O + NADP + 3-Hydroxy-L-1-pyrroline-5-carboxylate <=> H+ + NADPH + 4-Hydroxy-L-glutamate  (cytosol)
   Genes: gnl_DSMZ_unitig_0_quiver_consensus_1032989_1034404 or gnl_DSMZ_unitig_0_quiver_consensus_942368_941142

6. L-erythro-4-Hydroxyglutamate:NAD+ oxidoreductase, EC 1.2.1.88, 1.5.1.12
   2 H+ + NADH + 4-Hydroxy-L-glutamate <=> H2O + NAD + L-4-Hydroxyglutamatesemialdehyde  (cytosol)
   Genes: gnl_DSMZ_unitig_0_quiver_consensus_1032989_1034404 or gnl_DSMZ_unitig_0_quiver_consensus_942368_941142

Subsystem: ethylene biosynthesis II (microbes)